Carbon fixation pathways in prokaryotes - Vibrio sp. NTOU-M3
KEGG pathway vio00720
Organism: Vibrio sp. NTOU-M3 (Prokaryotes > Bacteria > other Gammaproteobacteria > Vibrio)
The steps and any description are KEGG's general ones. This genome's genes are matched to them by orthology.
Only part of this genome's gene assignments is listed here.
Class: Metabolism > Energy metabolism

Carbon fixation is an important pathway for autotrophs living in various environments. Plants and cyanobacteria fix CO2 as organic compounds using solar energy mainly by the reductive pentose phosphate cycle (also called Calvin cycle, Calvin-Benson cycle, or Calvin-Benson-Bassham cycle). There are, at least, five additional carbon fixation pathways known to exist in autotrophic bacteria and archaea, which differ in reducing compounds, energy source, and oxygen sensitivity of enzymes. (i) The reductive citric acid cycle (Arnon-Buchanan cycle) is found in microaerophiles and anaerobes, such as green sulfur bacteria. In one complete turn of this cycle, four molecules of CO2 are fixed by the enzymes that are sensitive to oxygen, resulting in the production of one molecule of oxaloacetate, which is itself an intermediate of the cycle. (ii) The reductive acetyl-CoA pathway (Wood-Ljungdahl pathway) is found in strictly anaerobic bacteria and archaea (Proteobacteria, Planctomycetes, Spirochaetes, and Euryarchaeota), some of which are methane-forming. A bifunctional enzyme, carbon monoxide dehydrogenase/acetyl-CoA synthase, catalyzes the reactions from CO2 to CO and from CO2 to a methyl group, and then to generate acetyl-CoA. (iii) The 3-hydroxypropionate bicycle is found in some green non-sulphur bacteria of the family Chloroflexaceae. In one complete turn of this bicycle, three molecules of bicarbonate are converted into one molecule of pyruvate. In addition, this bicycle provides the secondary benefit of useful intermediates for biosynthesis: acetyl-CoA, glyoxylate, and succinyl-CoA. (iv) The hydroxypropionate-hydroxybutyrate cycle is found in aerobic Crenarchaeota, Acidianus, Metallosphaera, and Sulfolobales. Some of the intermediates and the carboxylation reactions are the same as in the 3-hydroxypropionate bicycle. One complete turn of this cycle generates two molecules of acetyl-CoA, one of which is reutilized in the the cycle and the other is removed for cell material biosynthesis. (v) The dicarboxylate-hydroxybutyrate cycle was named after its intermediates: succinate (a kind of dicarboxylate) and hydroxybutyrate. This cycle has been found only in Ignicoccus hospitals, a strictly anaerobic hyperthermophilic archaea. Recent genome study suggests that this cycle may exist in Desulfurococcales (to which Ignicoccus belongs) and Thermoproteales (a taxon close to the origin of archaea). The first half of the cycle, from acetyl-CoA to succinate-CoA, corresponds to the reductive citric acid cycle and the latter half of the cycle, from succinate-CoA to two molecules of acetyl-CoA, corresponds to the hydroxypropionate-hydroxybutyrate cycle.

Phosphate acetyltransferase-acetate kinase pathway, acetyl-CoA => acetate (module M00579, complete in this genome):
Step 1: Acetyl-CoA <=> Acetyl phosphate. Acetyl-CoA + Orthophosphate <=> CoA + Acetyl phosphate (R00230, EC 2.3.1.8). Catalysed by phosphate acetyltransferase: pta (AB2S62_05335).
Step 2: Acetyl phosphate <=> Acetate. ATP + Acetate <=> ADP + Acetyl phosphate (R00315, EC 2.7.2.1). Catalysed by acetate kinase: AB2S62_05340, AB2S62_15880.

Reductive citrate cycle (Arnon-Buchanan cycle) (module M00173, partly present):
Step 1: Acetyl-CoA => Pyruvate. Reaction R01196 or R10866.
Step 2: Pyruvate => Phosphoenolpyruvate. ATP + Pyruvate + H2O <=> AMP + Phosphoenolpyruvate + Orthophosphate (R00199, EC 2.7.9.2). Catalysed by pyruvate, water dikinase: ppsA (AB2S62_06805), AB2S62_07800.
Step 3: Phosphoenolpyruvate => Oxaloacetate. Orthophosphate + Oxaloacetate <=> H2O + Phosphoenolpyruvate + CO2 (R00345, EC 4.1.1.31). Catalysed by phosphoenolpyruvate carboxylase: ppc (AB2S62_01010).
Step 4: Oxaloacetate => (S)-Malate. (S)-Malate + NAD+ <=> Oxaloacetate + NADH + H+ (R00342, EC 1.1.1.37). Catalysed by malate dehydrogenase: mdh (AB2S62_01910).
Step 5: (S)-Malate <=> Fumarate. (S)-Malate <=> Fumarate + H2O (R01082, EC 4.2.1.2). Catalysed by fumarate hydratase, class I: AB2S62_05670; fumarate hydratase, class II: AB2S62_19040; fumarate hydratase E: AB2S62_05625.
Step 6: Fumarate <=> Succinate. Quinone + Succinate <=> Hydroquinone + Fumarate (R02164, EC 1.3.5.1). Catalysed by succinate dehydrogenase flavoprotein subunit: sdhA (AB2S62_10750); succinate dehydrogenase iron-sulfur subunit: AB2S62_10745; succinate dehydrogenase cytochrome b subunit: sdhC (AB2S62_10760); succinate dehydrogenase membrane anchor subunit: sdhD (AB2S62_10755); succinate dehydrogenase flavoprotein subunit: frdA (AB2S62_00970); succinate dehydrogenase iron-sulfur subunit: AB2S62_00965; succinate dehydrogenase subunit C: frdC (AB2S62_00960); succinate dehydrogenase subunit D: frdD (AB2S62_00955).
Step 7: Succinate => Succinyl-CoA. ATP + Succinate + CoA <=> ADP + Orthophosphate + Succinyl-CoA (R00405, EC 6.2.1.5). Catalysed by succinyl-CoA synthetase alpha subunit: sucD (AB2S62_10725); succinyl-CoA synthetase beta subunit: sucC (AB2S62_10730).
Step 8: Succinyl-CoA => 2-Oxoglutarate. Reaction R01197.
Step 9: 2-Oxoglutarate => Isocitrate. Isocitrate + NADP+ <=> 2-Oxoglutarate + CO2 + NADPH + H+ (R00267, EC 1.1.1.42). Catalysed by isocitrate dehydrogenase: AB2S62_04910.
Step 10: Isocitrate => cis-Aconitate. Isocitrate <=> cis-Aconitate + H2O (R01900, EC 4.2.1.3). Catalysed by aconitate hydratase 2 / 2-methylisocitrate dehydratase: acnB (AB2S62_12095).
Step 11: cis-Aconitate => Citrate. Citrate <=> cis-Aconitate + H2O (R01325, EC 4.2.1.3). Catalysed by aconitate hydratase 2 / 2-methylisocitrate dehydratase: acnB.
Step 12: Citrate => (3S)-Citryl-CoA. Reaction R01322.
Step 13: (3S)-Citryl-CoA => Oxaloacetate + Acetyl-CoA. Reaction R00354.

Further reactions:
* Acetyl-CoA => Malonyl-CoA. ATP + Acetyl-CoA + HCO3- <=> ADP + Orthophosphate + Malonyl-CoA (R00742, EC 6.4.1.2). Catalysed by acetyl-CoA carboxylase, biotin carboxylase subunit: accC (AB2S62_13495); acetyl-CoA carboxylase carboxyl transferase subunit alpha: accA (AB2S62_03380); acetyl-CoA carboxylase carboxyl transferase subunit beta: accD (AB2S62_10045); acetyl-CoA carboxylase biotin carboxyl carrier protein: accB (AB2S62_13490).
* Acetoacetyl-CoA => Acetyl-CoA. 2 Acetyl-CoA <=> CoA + Acetoacetyl-CoA (R00238, EC 2.3.1.9). Catalysed by acetyl-CoA C-acetyltransferase: AB2S62_15800, AB2S62_21390.
* Formate + Tetrahydrofolate => 10-Formyltetrahydrofolate. Tetrahydrofolate + Formate + ATP <=> ADP + Orthophosphate + 10-Formyltetrahydrofolate (R00943, EC 6.3.4.3). Catalysed by formate--tetrahydrofolate ligase: AB2S62_21605.
* 10-Formyltetrahydrofolate => 5,10-Methenyltetrahydrofolate. 5,10-Methenyltetrahydrofolate + H2O <=> 10-Formyltetrahydrofolate + H+ (R01655, EC 3.5.4.9). Catalysed by methylenetetrahydrofolate dehydrogenase (NADP+) / methenyltetrahydrofolate cyclohydrolase: folD (AB2S62_04310).
* 5,10-Methenyltetrahydrofolate => 5,10-Methylenetetrahydrofolate. 5,10-Methylenetetrahydrofolate + NADP+ <=> 5,10-Methenyltetrahydrofolate + NADPH (R01220, EC 1.5.1.5). Catalysed by methylenetetrahydrofolate dehydrogenase (NADP+) / methenyltetrahydrofolate cyclohydrolase: folD.
* 5,10-Methylenetetrahydrofolate => 5-Methyltetrahydrofolate. 5-Methyltetrahydrofolate + NAD+ <=> 5,10-Methylenetetrahydrofolate + NADH + H+ (R07168, EC 1.5.1.54). Catalysed by methylenetetrahydrofolate reductase (NADH): metF (AB2S62_00890).
* Acetate => Acetyl-CoA. ATP + Acetate + CoA <=> AMP + Diphosphate + Acetyl-CoA (R00235, EC 6.2.1.1). Catalysed by acetyl-CoA synthetase: acs (AB2S62_13480).

Modules complete in this genome:
* Phosphate acetyltransferase-acetate kinase pathway, acetyl-CoA => acetate (M00579)
